Inorganic Ion Transport and Metabolism in an organism or community that the file does not name
Subsystem of modelFixedFinal (cristalzucsd/RhodopseudomonasPalustris), a genome-scale metabolic model of an organism or community that the file does not name. It holds 57 reactions and 83 genes.
The model file names no subsystems; reactions are grouped by the subsystem or pathway that their identifiers have in BiGG, VMH, KEGG or MetaCyc, so a group may be only a fragment of its pathway.

1. Sulfate transport via ABC system (periplasm) (SULabcpp), EC 3.6.3.25
   H2O + ATP + Sulfate -> Sulfate + Phosphate + ADP + H+  (unknownCompartment4)
   Genes: RPE_RS08905

2. O2 transport via diffusion (periplasm) (O2tpp)
   O2 (o2_p_u) <-> O2 (o2_c_u)  (unknownCompartment4)

3. Ammonia reversible transport (periplasm) (NH4tpp)
   Ammonium (nh4_p_u) -> Ammonium (nh4_c_u)  (unknownCompartment4)
   Genes: RPE_RS02000 or RPE_RS02015

4. Magnesium (Mg+2) ABC transporter (ubtake, periplasm) (MG2uabcpp), EC 3.6.3.2
   H2O + ATP + Magnesium -> Magnesium + Phosphate + ADP + H+  (unknownCompartment4)
   Genes: RPE_RS17140

5. Molybdate transport via ABC system (periplasm) (MOBDabcpp), EC 3.6.3.29
   H2O + ATP + Molybdate -> Phosphate + ADP + H+ + Molybdate  (unknownCompartment4)
   Genes: RPE_RS03820 or RPE_RS03815 or RPE_RS03825

6. Phosphate transport via ABC system (uptake, periplasm) (PIuabcpp), EC 3.6.3.27
   H2O + ATP + Phosphate -> 2 Phosphate + ADP + H+  (unknownCompartment4)
   Genes: RPE_RS13400 or RPE_RS24430 or RPE_RS24435 or RPE_RS24440 or RPE_RS24445

7. Sodium transport out via proton antiport (cytoplasm to periplasm) (NAt3pp)
   Sodium (na1_c_u) + H+ (h_p_u) <-> H+ (h_c_u) + Sodium (na1_p_u)  (unknownCompartment4)
   Genes: RPE_RS10500

8. Silver transport out via proton antiport (AGt3)
   H+ (h_e_u) + Silver (ag_c_u) -> H+ (h_c_u) + Silver (ag_e_u)  (unknownCompartment4)
   Genes: RPE_RS23285 and RPE_RS23290

9. Arsenate reductase (ASR), EC 1.20.4.1
   2 Reduced glutathione + Arsenate -> H2O + Oxidized glutathione + Arsenite  (unknownCompartment4)
   Genes: RPE_RS18305

10. Calcium (Ca+2) transport out via proton antiport (periplasm) (CA2t3pp)
   Calcium (ca2_c_u) + H+ (h_p_u) -> H+ (h_c_u) + Calcium (ca2_p_u)  (unknownCompartment4)
   Genes: RPE_RS19855

11. Cadmium (Cd+2) ABC transporter (periplasm) (CD2abcpp), EC 3.6.3.3, 3.6.3.46
   H2O + ATP + Cadmium -> Phosphate + ADP + H+ + Cadmium  (unknownCompartment4)
   Genes: RPE_RS00055

12. Cadmium (Cd+2) transport out via proton antiport (periplasm) (CD2t3pp)
   H+ (h_p_u) + Cadmium (cd2_c_u) -> H+ (h_c_u) + Cadmium (cd2_p_u)  (unknownCompartment4)
   Genes: RPE_RS02560 or RPE_RS12125

13. Copper (Cu +1) ABC transporter (periplasm) (CU1abcpp), EC 3.6.3.54
   H2O + ATP + Cu+ -> Phosphate + ADP + H+ + Cu+  (unknownCompartment4)
   Genes: RPE_RS19390 or RPE_RS19705

14. Copper (Cu+2) ABC transporter (periplasm) (CU2abcpp), EC 3.6.3, 3.6.3.4
   Copper + H2O + ATP -> Phosphate + ADP + H+ + Copper  (unknownCompartment4)
   Genes: RPE_RS19390 or RPE_RS19705 or RPE_RS00055

15. Cyanide sulfurtransferase (periplasmic) (CYANSTpp), EC 2.8.1.1
   Hydrogen cyanide + Thiosulfate -> H+ + Thiocyanate + Sulfite  (unknownCompartment4)
   Genes: RPE_RS06345

16. 23dhbsz3 Fe III transport via ABC system periplasm (DHBSZ3FEabcpp)
   H2O + ATP + 2-3-dihydroxybenzoylserine trimer-Fe-III -> Phosphate + ADP + H+ + 2-3-dihydroxybenzoylserine trimer-Fe-III  (unknownCompartment4)
   Genes: RPE_RS01070 or RPE_RS01560 or RPE_RS02655 or RPE_RS07280 or RPE_RS08905 or RPE_RS10280 or RPE_RS14265 or RPE_RS15635 or RPE_RS15690 or RPE_RS18810 or RPE_RS19285 or (RPE_RS24430 and RPE_RS02650) or RPE_RS15695 or (RPE_RS17465 and RPE_RS02650)

17. FMNH2-dependent monooxygenase (FDMO), EC 1.14.14.5
   O2 + Reduced FMN + Isethionic acid -> FMN C17H19N4O9P + Glycolaldehyde + H2O + H+ + Sulfite  (unknownCompartment4)
   Genes: RPE_RS16000

18. FMNH2-dependent monooxygenase (methanesulfonate) (FDMO2), EC 1.14.14.34, 1.14.14.5, 1.14.14.
   O2 + Reduced FMN + Methanesulfonate -> FMN C17H19N4O9P + H2O + H+ + Sulfite + Formaldehyde  (unknownCompartment4)
   Genes: RPE_RS16000

19. FMNH2-dependent monooxygenase (ethanesulfonate) (FDMO3)
   O2 + Reduced FMN + Ethanesulfonate -> FMN C17H19N4O9P + Acetaldehyde + H2O + H+ + Sulfite  (unknownCompartment4)
   Genes: RPE_RS16000

20. FMNH2-dependent monooxygenase (butanesulfonate) (FDMO4), EC 1.14.14.5
   O2 + Reduced FMN + Butanesulfonate -> FMN C17H19N4O9P + H2O + H+ + Sulfite + Butanal  (unknownCompartment4)
   Genes: RPE_RS16000

21. FMNH2-dependent monooxygenase (sulfoacetate) (FDMO6)
   O2 + Reduced FMN + Sulfoacetate -> FMN C17H19N4O9P + H2O + H+ + Glyoxylate + Sulfite  (unknownCompartment4)
   Genes: RPE_RS16000

22. Iron (II) transport via ABC system (periplasm) (FE2abcpp)
   H2O + ATP + Fe2+ -> Phosphate + Fe2+ + ADP + H+  (unknownCompartment4)
   Genes: RPE_RS18415

23. Iron (II) transport in via proton symport (periplasm) (FE2t2pp)
   H+ (h_p_u) + Fe2+ (fe2_p_u) -> Fe2+ (fe2_c_u) + H+ (h_c_u)  (unknownCompartment4)
   Genes: RPE_RS15145

24. Iron transport from ferric-dicitrate via ABC system (periplasm) (FE3DCITabcpp)
   H2O + ATP + Fe(III)dicitrate -> 2 Citrate + Phosphate + ADP + H+ + Fe3+  (unknownCompartment4)
   Genes: RPE_RS01525 or RPE_RS03320 or RPE_RS08600 or RPE_RS10280 or RPE_RS11040 or RPE_RS15955 or RPE_RS16075 or RPE_RS19255

25. Ferric-dicitrate transport via ABC system (periplasm) (FE3HOXabcpp)
   H2O + ATP + Fe(III)hydroxamate -> Phosphate + ADP + H+ + Fe(III)hydroxamate  (unknownCompartment4)
   Genes: RPE_RS15775 and RPE_RS15780 and RPE_RS15785

26. Ferrichrome transport via ABC system (periplasm) (FECRMabcpp), EC 3.6.3.34
   H2O + ATP + Ferrichrome -> Phosphate + ADP + H+ + Ferrichrome  (unknownCompartment4)
   Genes: RPE_RS01525 or RPE_RS03320 or RPE_RS08600 or RPE_RS10280 or RPE_RS11040 or RPE_RS15955 or RPE_RS16075 or RPE_RS19255

27. Fe-enterobactin transport via ABC system (periplasm) (FEENTERabcpp), EC 3.6.3.34
   H2O + ATP + Fe-enterobactin -> Phosphate + ADP + H+ + Fe-enterobactin  (unknownCompartment4)
   Genes: RPE_RS02650 or RPE_RS15695 or (RPE_RS17465 and RPE_RS02650) or RPE_RS15825 or RPE_RS15830 or RPE_RS17470 or RPE_RS18810 or RPE_RS19285

28. Ferroxamine transport via ABC system (periplasm) (FEOXAMabcpp)
   H2O + ATP + Generic ferrioxamine-Fe-III -> Phosphate + ADP + H+ + Generic ferrioxamine-Fe-III  (unknownCompartment4)
   Genes: RPE_RS01525 or RPE_RS03320 or RPE_RS08600 or RPE_RS10280 or RPE_RS11040 or RPE_RS15955 or RPE_RS16075 or RPE_RS19255

29. Ferroxidase (FEROpp), EC 1.16.3.1
   4 H+ + O2 + 4 Fe2+ -> 2 H2O + 4 Fe3+  (unknownCompartment4)
   Genes: RPE_RS10310

30. Iron (III) transport via ABC system (periplasm to cytoplasm) (FE3abcpp), EC 3.6.3.30
   H2O + ATP + Fe3+ -> Phosphate + ADP + H+ + Fe3+  (unknownCompartment4)
   Genes: RPE_RS00530 or RPE_RS17460 or RPE_RS17465 or RPE_RS17470 or RPE_RS18450 or RPE_RS18455 or RPE_RS18445 or RPE_RS20355 or RPE_RS20360

31. Mercury (Hg+2) ABC transporter (periplasm) (HG2abcpp)
   H2O + ATP + Mercury charged 2 -> Phosphate + ADP + H+ + Mercury charged 2  (unknownCompartment4)
   Genes: RPE_RS19705 or RPE_RS19390

32. Magnesium (+2) transport in via diffusion (MG2tpp)
   Magnesium (mg2_p_u) -> Magnesium (mg2_c_u)  (unknownCompartment4)
   Genes: RPE_RS21745 or RPE_RS22515

33. Nitrite transport in via proton symport, reversible (periplasm) (NO2t2rpp)
   H+ (h_p_u) + Nitrite (no2_p_u) <-> Nitrite (no2_c_u) + H+ (h_c_u)  (unknownCompartment4)
   Genes: RPE_RS02770

34. Phosphate reversible transport via symport (periplasm) (PIt2rpp)
   H+ (h_p_u) + Phosphate (pi_p_u) -> Phosphate (pi_c_u) + H+ (h_c_u)  (unknownCompartment4)
   Genes: RPE_RS15300

35. Selenatenate transport via ABC system (periplasm) (SELabcpp)
   H2O + ATP + Selenate -> Phosphate + ADP + H+ + Selenate  (unknownCompartment4)
   Genes: RPE_RS08840 and RPE_RS08845 and RPE_RS08850

36. Selenite ABC transporter (periplasm) (SLNTabcpp)
   H2O + ATP + Selenite -> Phosphate + ADP + H+ + Selenite  (unknownCompartment4)
   Genes: RPE_RS08840 and RPE_RS08845 and RPE_RS08850

37. Thiosulfate transport via ABC system (periplasm) (TSULabcpp), EC 3.6.3.25
   H2O + ATP + Thiosulfate -> Phosphate + ADP + H+ + Thiosulfate  (unknownCompartment4)
   Genes: RPE_RS08840 and RPE_RS08845 and RPE_RS08850

38. Tungstate transport via ABC system (periplasm) (TUNGSabcpp), EC 3.6.3.55
   H2O + ATP + Tungstate -> Phosphate + ADP + H+ + Tungstate  (unknownCompartment4)
   Genes: RPE_RS03815 and RPE_RS03820 and RPE_RS03825

39. Enterochelin transport (secretion periplasm) (FEENTERtex)
   H+ (h_p_u) + Enterochelin (enter_p_u) -> H+ (h_c_u) + Enterochelin (enter_e_u)  (unknownCompartment4)
   Genes: RPE_RS13800 or RPE_RS24445

40. Chloride transport out via proton antiport (2:1) (periplasm) (CLt3_2pp)
   H+ (h_c_u) + 2 Chloride (cl_p_u) -> H+ (h_p_u) + 2 Chloride (cl_c_u)  (unknownCompartment4)

41. Presqualene-diphosphate synthase (PSPPS), EC 2.5.1.103, 2.5.1.21, 2.5.1.96
   2 Farnesyl diphosphate <-> Diphosphate + Presqualene diphosphate  (unknownCompartment4)

42. Cobalt II transport via ABC system periplasm I (Cobalt2abcppI)
   H2O + ATP + Co2+ -> Phosphate + ADP + H+ + Co2+  (unknownCompartment4)
   Genes: RPE_RS01025 or RPE_RS11195 or RPE_RS21745 or RPE_RS22515

43. Cobalt (Co+2) ABC transporter (periplasm) (COBALT2abcpp)
   H2O + Co2+ + ATP -> Phosphate + ADP + H+ + Co2+  (unknownCompartment4)
   Genes: RPE_RS11195

44. Cobalt transport in via permease (no H+) (COBALT2tpp)
   Co2+ (cobalt2_p_u) -> Co2+ (cobalt2_c_u)  (unknownCompartment4)
   Genes: RPE_RS22515 or RPE_RS21745

45. Cobalt (Co+2) transport out via proton antiport (periplasm) (COBALT2t3pp)
   H+ (h_p_u) + Co2+ (cobalt2_c_u) -> H+ (h_c_u) + Co2+ (cobalt2_p_u)  (unknownCompartment4)
   Genes: RPE_RS02560 or RPE_RS12125

46. Zinc (Zn+2) transport via ABC system (periplasm) (ZNabcpp), EC 3.6.3.5
   H2O + ATP + Zinc <-> Phosphate + ADP + H+ + Zinc  (unknownCompartment4)
   Genes: RPE_RS12885 or RPE_RS19660

47. Zinc (Zn+2) ABC transporter, efflux (periplasm) (ZN2abcpp), EC 3.6.3.5
   H2O + Zinc + ATP -> Phosphate + ADP + H+ + Zinc  (unknownCompartment4)
   Genes: RPE_RS19705 or RPE_RS19390

48. Zinc (Zn+2) transport out via proton antiport (periplasm) (ZN2t3pp)
   H+ (h_p_u) + Zinc (zn2_c_u) -> H+ (h_c_u) + Zinc (zn2_p_u)  (unknownCompartment4)
   Genes: RPE_RS02560 or RPE_RS12125

49. Manganese Mn2 transport via ABC system periplasm (MNabc_1), EC 3.6.3.35
   H2O + ATP + Manganese -> Phosphate + ADP + H+ + Manganese  (unknownCompartment4)
   Genes: RPE_RS14255 or RPE_RS14260 or RPE_RS14265 or RPE_RS14270 or RPE_RS15145 or RPE_RS01125

50. Manganese (Mn+2) transport out via proton antiport (periplasm) (MN2t3pp)
   H+ (h_p_u) + Manganese (mn2_c_u) -> H+ (h_c_u) + Manganese (mn2_p_u)  (unknownCompartment4)
   Genes: RPE_RS02560 or RPE_RS12125

51. Potassium ABC transporter (periplasm) (Kabcpp), EC 3.6.3.10, 3.6.3.12
   H2O + ATP + Potassium -> Phosphate + ADP + H+ + Potassium  (unknownCompartment4)
   Genes: RPE_RS23105 and RPE_RS23110 and RPE_RS23115

52. Potassium transport out via proton antiport (periplasm) (Kt3pp)
   H+ (h_p_u) + Potassium (k_c_u) -> H+ (h_c_u) + Potassium (k_p_u)  (unknownCompartment4)
   Genes: RPE_RS18960 or RPE_RS08045

53. Potassium transport in via proton symport (periplasm) (Kt2pp)
   H+ (h_p_u) + Potassium (k_p_u) -> H+ (h_c_u) + Potassium (k_c_u)  (unknownCompartment4)
   Genes: RPE_RS09845

54. Nickel transport via ABC system (uptake, periplasm) (NI2uabcpp), EC 3.6.3.24
   H2O + ATP + Nickel -> Phosphate + Nickel + ADP + H+  (unknownCompartment4)
   Genes: RPE_RS14030

55. Nickle (Ni+2) ABC transporter (periplasm) (NI2abcpp), EC 3.6.3.24
   Nickel + H2O + ATP -> Phosphate + ADP + H+ + Nickel  (unknownCompartment4)
   Genes: RPE_RS19705 or RPE_RS19390

56. Nickel (+2) transport in via permease (no H+) (NI2tpp)
   Nickel (ni2_p_u) -> Nickel (ni2_c_u)  (unknownCompartment4)
   Genes: RPE_RS21745 or RPE_RS22515

57. Nickle (Ni+2) transport out via proton antiport (periplasm) (NI2t3pp)
   Nickel (ni2_c_u) + H+ (h_p_u) -> H+ (h_c_u) + Nickel (ni2_p_u)  (unknownCompartment4)
   Genes: RPE_RS02560 or RPE_RS12125

Genes: RPE_RS01025, RPE_RS11195, RPE_RS21745, RPE_RS22515, RPE_RS12885, RPE_RS19660, RPE_RS08905, RPE_RS02000, RPE_RS02015, RPE_RS14255, RPE_RS14260, RPE_RS14265, RPE_RS14270, RPE_RS15145, RPE_RS01125, RPE_RS17140, RPE_RS23105, RPE_RS23110, RPE_RS23115, RPE_RS00530, RPE_RS17460, RPE_RS17465, RPE_RS17470, RPE_RS18450, RPE_RS18455, RPE_RS18445, RPE_RS20355, RPE_RS20360, RPE_RS03820, RPE_RS03815, RPE_RS03825, RPE_RS14030, RPE_RS13400, RPE_RS24430, RPE_RS24435, RPE_RS24440, RPE_RS24445, RPE_RS10500, RPE_RS19705, RPE_RS19390, RPE_RS23285, RPE_RS23290, RPE_RS18305, RPE_RS19855, RPE_RS00055, RPE_RS02560, RPE_RS12125, RPE_RS06345, RPE_RS01070, RPE_RS01560, RPE_RS02655, RPE_RS07280, RPE_RS10280, RPE_RS15635, RPE_RS15690, RPE_RS18810, RPE_RS19285, RPE_RS02650, RPE_RS15695, RPE_RS16000, RPE_RS18415, RPE_RS01525, RPE_RS03320, RPE_RS08600, RPE_RS11040, RPE_RS15955, RPE_RS16075, RPE_RS19255, RPE_RS15775, RPE_RS15780, RPE_RS15785, RPE_RS15825, RPE_RS15830, RPE_RS10310, RPE_RS09845, RPE_RS18960, RPE_RS08045, RPE_RS02770, RPE_RS15300, RPE_RS08840, RPE_RS08845, RPE_RS08850, RPE_RS13800